Path2Models BMID000000141557: Zeatin biosynthesis
Organism: Coraliomargarita akajimensis (strain DSM 45221 / IAM 15411 / JCM 23193 / KCTC 12865)
1 reaction and 1 gene.
The model assigns no subsystems; reactions are grouped by the KEGG pathway of their KEGG reaction, so a group may be only a fragment of its pathway. Arrows are two-way because the pipeline did not curate directions.

1. delta2-isopentenyl-diphosphate:tRNA isopentenyltransferase, EC 2.5.1.75, 2.5.1.8
   Dimethylallyl diphosphate + polynucleotide ⇌ diphosphate(3-) + tRNA containing 6-isopentenyladenosine  (intracellular)
   Genes: Caka_1884